One subsystem of Naive_SpecificModel_matlab (HelikarLab/COMO), a genome-scale metabolic model of Homo sapiens: 239 reactions and 12 genes (part 2 of 2).

- Deoxyguanosine [cytoplasm] <=> Deoxyguanosine [mitochondrion]. Deoyguanosine transport in mitochondria, no gene assigned.
- Deoxyguanosine-5'-Triphosphate [cytoplasm] => Deoxyguanosine-5'-Triphosphate [mitochondrion]. Deoxynucleotide carrier (dgtp), mitochondrial, no gene assigned.
- Dihydroxyacetone Phosphate [mitochondrion] => Dihydroxyacetone Phosphate [cytoplasm]. DHAPtc, no gene assigned.
- 7,8-Dihydrofolate [cytoplasm] <=> 7,8-Dihydrofolate [mitochondrion]. Dihydrofolate reversible mitochondrial transport, no gene assigned.
- N,N-Dimethylglycine [cytoplasm] <=> N,N-Dimethylglycine [mitochondrion]. Dimethylglycine transport via diffusion (cytosol to mitochondria), no gene assigned.
- Deoxythymidine-5'-Triphosphate [cytoplasm] => Deoxythymidine-5'-Triphosphate [mitochondrion]. DTTPtm, no gene assigned.
- Formaldehyde [mitochondrion] <=> Formaldehyde [cytoplasm]. Formaldehyde transport via diffusion (mitochondrial), no gene assigned.
- Iron (Fe2+) [cytoplasm] + H+ [cytoplasm] => Iron (Fe2+) [mitochondrion] + H+ [mitochondrion]. Iron (II) transport, no gene assigned. TDV Lange H, 1999.
- Formate [mitochondrion] <=> Formate [cytoplasm]. FORt2m, no gene assigned.
- Gd3 [cytoplasm] => Gd3 [mitochondrion]. Transport of Gd3, Mitochondrial, no gene assigned.
- L-Glutamine [cytoplasm] => L-Glutamine [mitochondrion]. L-glutamine transport via electroneutral transporter, no gene assigned. TV (6/7/2005) Study in rat liver (Soboll, 1991)
- L-Glutamate 5-Semialdehyde [mitochondrion] <=> L-Glutamate 5-Semialdehyde [cytoplasm]. Glutamate semi-aldehyde transport, mitochondrial, no gene assigned. added during gap filling. No evidence found for such a reaction.
- Glutaconate [mitochondrion] => Glutaconate [cytoplasm]. Transport of Glutaconate, Mitochondrial, no gene assigned. no evidence found for such reaction, but detected in urine (HMDB00620)
- Glyoxylate [cytoplasm] <=> Glyoxylate [mitochondrion]. Glyoxylate transport, mitochondrial, no gene assigned.
- Glycine Betaine [mitochondrion] <=> Glycine Betaine [cytoplasm]. Glycine betaine transport via diffusion (mitochondria to cytosol), no gene assigned.
- Glycerol 3-Phosphate [cytoplasm] => Glycerol 3-Phosphate [mitochondrion]. Glycerol 3 phosphate shuttle, no gene assigned.
- Glycolate [mitochondrion] <=> Glycolate [cytoplasm]. Glycolate transport, mitochondria, no gene assigned. Glycolic acid (or hydroxyacetic acid) is the smallest alpha-hydroxy acid (AHA). In its pure form, glycolic acid is a colorless crystalline solid. Due to its excellent capability to penetrate skin, glycolic acid finds applications in skin care products, most often as a chemical peel. Glycolic acid is also used for tattoo removal.
- Glycerol [cytoplasm] <=> Glycerol [mitochondrion]. Glycerol transport, no gene assigned.
- Glycine [cytoplasm] <=> Glycine [mitochondrion]. Glycine passive transport to mitochondria, no gene assigned. TDV Biochim Biophys Acta. 1980 Jun 6;598(3):588-94
- Hydrogen Peroxide [cytoplasm] => Hydrogen Peroxide [mitochondrion]. Hydrogen peroxide transport via diffusion, mitochondria, no gene assigned.
- H2O [cytoplasm] <=> H2O [mitochondrion]. H2O transport  mitochondrial, encoded by AQP8.
- Hydroxymethylglutaryl Coenzyme A [cytoplasm] <=> Hydroxymethylglutaryl Coenzyme A [mitochondrion]. Hydroxymethylglutaryl CoA reversible mitochondrial transport, no gene assigned.
- Pentanoyl Coenzyme A [cytoplasm] <=> Pentanoyl Coenzyme A [mitochondrion]. HMR 0166, no gene assigned.
- Heptanoyl Coenzyme A [cytoplasm] <=> Heptanoyl Coenzyme A [mitochondrion]. HMR 0172, no gene assigned.
- Nonanoyl Coenzyme A [cytoplasm] <=> Nonanoyl Coenzyme A [mitochondrion]. HMR 0178, no gene assigned.
- Decanoyl Coenzyme A (N-C10:0 Coenzyme A) [cytoplasm] <=> Decanoyl Coenzyme A (N-C10:0 Coenzyme A) [mitochondrion]. HMR 0182, no gene assigned.
- Undecanoyl Coenzyme A [cytoplasm] <=> Undecanoyl Coenzyme A [mitochondrion]. HMR 0185, no gene assigned.
- Cardiolipin [cytoplasm] <=> Cardiolipin [mitochondrion]. HMR 0587, no gene assigned.
- 5(S)-Hydroperoxyeicosatetraenoic Acid [cytoplasm] <=> 5(S)-Hydroperoxyeicosatetraenoic Acid [mitochondrion]. HMR 0962, no gene assigned.
- 20-COOH-10,11-Dihydro-Leukotriene B4 [cytoplasm] <=> 20-COOH-10,11-Dihydro-Leukotriene B4 [mitochondrion]. HMR 1243, no gene assigned.
- 10,11-Dihydro-12-Epi-Leukotriene B4 [cytoplasm] <=> 10,11-Dihydro-12-Epi-Leukotriene B4 [mitochondrion]. HMR 1284, no gene assigned.
- 5Beta-Cholestan-3Alpha,7Alpha,12Alpha,24(S)-Tetrol [cytoplasm] => 5Beta-Cholestan-3Alpha,7Alpha,12Alpha,24(S)-Tetrol [mitochondrion]. HMR 1744, no gene assigned.
- 5Beta-Cholestane-3Alpha,7Alpha,24-Triol [cytoplasm] => 5Beta-Cholestane-3Alpha,7Alpha,24-Triol [mitochondrion]. HMR 1745, no gene assigned.
- TetraHCA [mitochondrion] => TetraHCA [cytoplasm]. HMR 1752, no gene assigned.
- 3,7,24THCA [mitochondrion] => 3,7,24THCA [cytoplasm]. HMR 1753, no gene assigned.
- 27-Hydroxycholesterol [cytoplasm] <=> 27-Hydroxycholesterol [mitochondrion]. HMR 1764, no gene assigned.
- Calcitriol [cytoplasm] <=> Calcitriol [mitochondrion]. HMR 2127, no gene assigned.
- Nicotinamide Ribotide [cytoplasm] <=> Nicotinamide Ribotide [mitochondrion]. HMR 4266, no gene assigned.
- Citrate [mitochondrion] => Citrate [cytoplasm]. Citratetransporter,mitochondrial, no gene assigned.
- L-Glutamine [cytoplasm] + H+ [cytoplasm] => L-Glutamine [mitochondrion] + H+ [mitochondrion]. HMR_5101, no gene assigned.
- Dihydrolipoamide [cytoplasm] + H+ [cytoplasm] <=> Dihydrolipoamide [mitochondrion] + H+ [mitochondrion]. HMR 6408, no gene assigned.
- Deoxycytidine [cytoplasm] <=> Deoxycytidine [mitochondrion]. HMR_8475, encoded by SLC29A1 or SLC29A2.
- (S)-Lactaldehyde [cytoplasm] <=> (S)-Lactaldehyde [mitochondrion]. HMR 8505, no gene assigned.
- (R)-S-Lactoylglutathionate [cytoplasm] <=> (R)-S-Lactoylglutathionate [mitochondrion]. HMR 8510, no gene assigned.
- Indol-3-Ylacetaldehyde [cytoplasm] <=> Indol-3-Ylacetaldehyde [mitochondrion]. HMR_8562, no gene assigned.
- 3-Hydroxypyruvate [cytoplasm] <=> 3-Hydroxypyruvate [mitochondrion]. HMR 8776, no gene assigned.
- Cytidine-5'-DIphosphate [cytoplasm] => Cytidine-5'-DIphosphate [mitochondrion]. HMR 9019, no gene assigned.
- Itaconic Acid [cytoplasm] <=> Itaconic Acid [mitochondrion]. HMR 9174, no gene assigned.
- Indole-3-Acetate [mitochondrion] <=> Indole-3-Acetate [cytoplasm]. HMR_9676, no gene assigned.
- Hexanoate (N-C6:0) [mitochondrion] <=> Hexanoate (N-C6:0) [cytoplasm]. Transport of Hexanoate (N-C6:0), Mitochondrial, no gene assigned. No evidence found for such reaction, added for resolving deadend
- L-Isoleucine [cytoplasm] <=> L-Isoleucine [mitochondrion]. ILEt5m, no gene assigned.
- Isobutyrylglycine [mitochondrion] => Isobutyrylglycine [cytoplasm]. Transport of Isobutyrylglycine into Cytosol, no gene assigned. Following accumulation of acylcarnitines C5DC and C4, of 3-hydroxyglutaric acid and isobutyrylglycine in body fluids, sequence analysis in the GCDH gene revealed homozygosity for a missense mutation in exon 6, c.482G>A, p.Arg161Gln, which had been reported in GA (glutaric aciduria) 1 before. No evidence found for such reaction, but detected in urine (HMDB00730).
- L-Leucine [cytoplasm] <=> L-Leucine [mitochondrion]. Leucine mitochondrial transport, no gene assigned.
- H+ [mitochondrion] + Lipoamide [mitochondrion] <=> H+ [cytoplasm] + Lipoamide [cytoplasm]. Transport of Lipoamide, Mitochondrial, no gene assigned.
- 5,10-Methylenetetrahydrofolate [cytoplasm] <=> 5,10-Methylenetetrahydrofolate [mitochondrion]. 5,10-Methylenetetrahydrofolate transport from the cytosol to the mitochondria, no gene assigned. taken from adipocyte model
- Methylmalonate [mitochondrion] <=> Methylmalonate [cytoplasm]. Transport of Methylmalonate, Mitochondrial, no gene assigned. taken from adipocyte model
- N-Acetyl-L-Aspartate [mitochondrion] => N-Acetyl-L-Aspartate [cytoplasm]. N-acetyl-L-aspartate transport (mitochondria to cytosol), no gene assigned.
- N-Acetyl-L-Cysteine [mitochondrion] <=> N-Acetyl-L-Cysteine [cytoplasm]. Transport of N-Acetyl-L-Cysteine into Cytosol, no gene assigned. NAC (N-acetyl-L-cysteine), however, is a membrane-permeable cysteine precursor that does not require active transport and delivers cysteine to the cell in a unique way (Fig. 1) (Sen 1997). After free NAC enters a cell, it is rapidly hydrolyzed to release cysteine, a precursor of GSH. GSH is synthesized by the coactions of c-glutamylcysteine synthetase and GSH synthetase. The synthesis of GSH is limited by the availability of substrates
- N-Acetylvanilalanine [mitochondrion] => N-Acetylvanilalanine [cytoplasm]. Transport of Acetyl-Vanilalanine, no gene assigned. Aromatic l-aminoacid decarboxylase (AADC) deficiency is a neurotransmitter defect leading to a combined deficiency of catecholamines and serotonin. Patients are usually detected in infancy due to developmental delay, hypotonia, and extrapyramidal movements. Diagnosis is based on an abnormal neurotransmitter metabolite profile in CSF and reduced AADC activity in plasma. An elevation of vanillactic acid (VLA) has been described as the only abnormality detected in organic acid analysis (OA) of urine. We report a patient who presented in the neonatal period with lethargy, hypotonia, metabolic acid
- NAD+ [cytoplasm] <=> NAD+ [mitochondrion]. Nad transport, mitochondrial, no gene assigned.
- Superoxide [cytoplasm] <=> Superoxide [mitochondrion]. Superoxide anion transport via diffusion (mitochondria), no gene assigned.
- Oxygen [cytoplasm] <=> Oxygen [mitochondrion]. O2 transport  diffusion, no gene assigned.
- Octanoyl Coenzyme A (N-C8:0 Coenzyme A) [cytoplasm] => Octanoyl Coenzyme A (N-C8:0 Coenzyme A) [mitochondrion]. Octanoyl-CoA transport, diffusion, no gene assigned.
- H+ [cytoplasm] + Ornithine [mitochondrion] <=> H+ [mitochondrion] + Ornithine [cytoplasm]. Ornithine mitochondrial transport via proton antiport, encoded by SLC25A2 or SLC25A15.
- Phosphatidate [cytoplasm] <=> Phosphatidate [mitochondrion]. Transport of Phosphatidate, Mitochondrial, no gene assigned. taken from adipocyte model
- Phenylacetaldehyde [cytoplasm] <=> Phenylacetaldehyde [mitochondrion]. Phenylacetaldehyde transport  mitochondrial, no gene assigned. No evidence found for such reaction, added for resolving deadend
- Phosphatidylethanolamine [cytoplasm] <=> Phosphatidylethanolamine [mitochondrion]. Phosphatidylethanolamine scramblase, no gene assigned.
- Phosphatidylglycerol [mitochondrion] <=> Phosphatidylglycerol [cytoplasm]. Transport of Phosphatidylglycerol, Endoplasmatic Reticulum, no gene assigned.
- Phosphatidyl Glycerol Phosphate [mitochondrion] <=> Phosphatidyl Glycerol Phosphate [cytoplasm]. Transport of Phosphatidyl Glycerol Phosphate, Mitochondrial, no gene assigned.
- Phenylacetylglycine [mitochondrion] <=> Phenylacetylglycine [cytoplasm]. Transport of Phenylacetylglycine, Mitochondrial, no gene assigned. No evidence found for such reaction, added for resolving deadend
- Protoheme [mitochondrion] <=> Protoheme [cytoplasm]. Protoheme transport (mitochondria), no gene assigned. TDV changed name to"tm" to indicate mitochondrial transport NCD
- H+ [cytoplasm] + Orthophosphate [cytoplasm] => H+ [mitochondrion] + Orthophosphate [mitochondrion]. Phosphate transporter  mitochondrial, no gene assigned. CONFIDENCE_LEVEL: 4; Symport IF
- Propionate [cytoplasm] => Propionate [mitochondrion]. Propanoate transport, mitochondria, no gene assigned. TDV Short-chain fatty acid can diffuse through mitochondrial membrane
- Propionyl-Glycine [mitochondrion] => Propionyl-Glycine [cytoplasm]. Transport of Propionyl-Glycine, Mitochondrial, no gene assigned. no evidence found for such a reaction, diffusion is assuemd as detected in urine (HMDB00783).
- Diphosphate [cytoplasm] <=> Diphosphate [mitochondrion]. Diphopshate transporter, mitochondrial, no gene assigned. added during gap-filling.
- Pregnenolone [cytoplasm] <=> Pregnenolone [mitochondrion]. Pregnenolone intracellular transport, no gene assigned. unknown mechanism NJ
- Prostaglandin E2 [mitochondrion] <=> Prostaglandin E2 [cytoplasm]. Transport of Prostaglandin E2, Mitochondrial, no gene assigned.
- L-Proline [cytoplasm] => L-Proline [mitochondrion]. L proline transport  mitochondrial, no gene assigned.
- Ubiquinol-10 [mitochondrion] <=> Ubiquinol-10 [cytoplasm]. Transport of ubiquinol into cytosol, no gene assigned.
- Ubiquinone-10 [cytoplasm] <=> Ubiquinone-10 [mitochondrion]. Transport of ubiquinone into mitochondria, no gene assigned.
- GDP [mitochondrion] + GTP [cytoplasm] <=> GDP [cytoplasm] + GTP [mitochondrion]. Mitochondrial Carrier (MC) TCDB:2.A.29.21.1, encoded by SLC25A6.
- Ammonium [cytoplasm] <=> Ammonium [mitochondrion]. r0838, no gene assigned.
- Putrescine [mitochondrion] <=> Putrescine [cytoplasm]. Active transport, no gene assigned.
- L-Glutamate [mitochondrion] + L-Proline [cytoplasm] => L-Glutamate [cytoplasm] + L-Proline [mitochondrion]. Facilitated diffusion, no gene assigned.
- Thymine [cytoplasm] => Thymine [mitochondrion]. Postulated transport reaction, no gene assigned.
- 3-Phospho-D-Glycerate [mitochondrion] => 3-Phospho-D-Glycerate [cytoplasm]. Postulated transport reaction, no gene assigned.
- Acetone [mitochondrion] => Acetone [extracellular]. Free Diffusion, no gene assigned.
- Bicarbonate [cytoplasm] <=> Bicarbonate [mitochondrion]. Free diffusion, no gene assigned. CONFIDENCE_LEVEL: 0
- Dgmp [mitochondrion] => Dgmp [cytoplasm]. Facilitated diffusion, no gene assigned.
- Folate [cytoplasm] => Folate [mitochondrion]. Facilitated diffusion, no gene assigned.
- Pantetheine [mitochondrion] <=> Pantetheine [cytoplasm]. Facilitated diffusion, no gene assigned.
- 5,6-Dihydrothymine [mitochondrion] => 5,6-Dihydrothymine [cytoplasm]. Facilitated diffusion, no gene assigned.
- 5Beta-Cholestane-3Alpha,7Alpha,26-Triol [mitochondrion] <=> 5Beta-Cholestane-3Alpha,7Alpha,26-Triol [cytoplasm]. Postulated transport reaction, no gene assigned.
- L-Tyrosine [cytoplasm] => L-Tyrosine [mitochondrion]. Vesicular transport, no gene assigned.
- Deoxythymidine-5'-Phosphate [cytoplasm] <=> Deoxythymidine-5'-Phosphate [mitochondrion]. Facilitated diffusion, no gene assigned.
- 4Alpha-Methylzymosterol + 2 H2O => CO2 + 6 H+ + Zymosterol in the endoplasmic_reticulum. Biosynthesis of Steroids Enzyme Catalyzed, no gene assigned.
- L-Alanine [cytoplasm] => L-Alanine [mitochondrion]. r1434, no gene assigned.
- L-Serine [cytoplasm] => L-Serine [mitochondrion]. Transport reaction, no gene assigned.
- L-Methionine [cytoplasm] => L-Methionine [mitochondrion]. r1436, no gene assigned.
- L-Cysteine [cytoplasm] => L-Cysteine [mitochondrion]. Transport reaction, no gene assigned.
- L-Threonine [cytoplasm] => L-Threonine [mitochondrion]. r1440, no gene assigned.
- Acetoacetate [cytoplasm] + Pyruvate [mitochondrion] <=> Acetoacetate [mitochondrion] + Pyruvate [cytoplasm]. Active transport, no gene assigned. CONFIDENCE_LEVEL: 0
- Octadecenoyl Coenzyme A (N-C18:1 Coenzyme A) [cytoplasm] <=> Octadecenoyl Coenzyme A (N-C18:1 Coenzyme A) [mitochondrion]. Postulated transport reaction, no gene assigned.
- Palmitoleyl Coenzyme A [cytoplasm] <=> Palmitoleyl Coenzyme A [mitochondrion]. Postulated transport reaction, no gene assigned.
- Glycerol 3-Phosphate [cytoplasm] + Orthophosphate [mitochondrion] => Glycerol 3-Phosphate [mitochondrion] + Orthophosphate [cytoplasm]. Major Facilitator(MFS) TCDB:2.A.1.4.7, encoded by SLC37A1.
- L-Homoserine [mitochondrion] <=> L-Homoserine [cytoplasm]. Transport of L-Homoserine, Mitochondrial, no gene assigned.
- L-Allysine [cytoplasm] + L-2-Aminoadipate [mitochondrion] <=> L-Allysine [mitochondrion] + L-2-Aminoadipate [cytoplasm]. Postulated transport reaction, no gene assigned.
- L-Saccharopinate [cytoplasm] <=> L-Saccharopinate [mitochondrion]. Transport of L-Saccharopinate, Intracellular, no gene assigned. no evidence for such reaction,diffusion is assumed.
- Sarcosine [cytoplasm] => Sarcosine [mitochondrion]. Sarcosine transport (mitochondrial), no gene assigned.
- Succinic Semialdehyde [mitochondrion] <=> Succinic Semialdehyde [cytoplasm]. Transport of Succinic Semialdehyde, Mitochondrial, no gene assigned. No evidence found for such reaction, so diffusion assumed.
- Trans-4-Coumarate [mitochondrion] <=> Trans-4-Coumarate [cytoplasm]. Transport of Trans-4-Coumarate, Mitochondrial, no gene assigned. No evidence found for such reaction, so diffusion assumed.
- Thiocyanate [mitochondrion] => Thiocyanate [cytoplasm]. Thiocyanate transport via diffusion (mitochondrial), no gene assigned. PMID 6351723. thiocyanate is found excreted in urine (PMID: 6351723)  MM
- (9Z,12Z,15Z,18Z,21Z)-Tetracosapentaenoyl Coenzyme A [cytoplasm] <=> (9Z,12Z,15Z,18Z,21Z)-Tetracosapentaenoyl Coenzyme A [mitochondrion]. Fatty Acid Intracellular Transport, Mitochondrial, no gene assigned.
- Tetracosa-6,9,12,15,18-All-Cis-Pentaenoyl Coenzyme A [cytoplasm] <=> Tetracosa-6,9,12,15,18-All-Cis-Pentaenoyl Coenzyme A [mitochondrion]. Fatty Acid Intracellular Transport, Mitochondrial, no gene assigned.
- (9Z,12Z,15Z,18Z)-Tetracosatetraenoyl Coenzyme A [cytoplasm] <=> (9Z,12Z,15Z,18Z)-Tetracosatetraenoyl Coenzyme A [mitochondrion]. Fatty Acid Intracellular Transport, Mitochondrial, no gene assigned.
- 5,6,7,8-Tetrahydrofolate [cytoplasm] <=> 5,6,7,8-Tetrahydrofolate [mitochondrion]. 5,6,7,8-Tetrahydrofolate transport, diffusion, mitochondrial, no gene assigned.
- H2O [mitochondrion] + Thiamin Monophosphate [cytoplasm] <=> H2O [cytoplasm] + Thiamin Monophosphate [mitochondrion]. Thiamine monophosphate transport, mitochondrial, no gene assigned.
- 2 H2O [mitochondrion] + Thiamine Diphosphate [cytoplasm] => 2 H2O [cytoplasm] + Thiamine Diphosphate [mitochondrion]. Thiamine diphosphate transport in via anion antiport, mitochondria, no gene assigned.
- H+ [cytoplasm] + Thiamin [cytoplasm] => H+ [mitochondrion] + Thiamin [mitochondrion]. Thiamine transport in via proton symport, mitochondrial, no gene assigned.
- Thymidine [cytoplasm] <=> Thymidine [mitochondrion]. Thymd transport, encoded by SLC29A1.
- Tiglyl Glycine [mitochondrion] => Tiglyl Glycine [cytoplasm]. Transport of Tiglylglycine, Mitochondrial, no gene assigned. no evidence found for such a reaction, difussion is assumed, as detected in urine (HMDB00959).
- L-Valine [cytoplasm] <=> L-Valine [mitochondrion]. Valine reversible mitochondrial transport, no gene assigned.
- 27-Hydroxycholesterol [endoplasmic_reticulum] <=> 27-Hydroxycholesterol [mitochondrion]. 27 hydroxy cholesterol transport, no gene assigned. unknown mechanism NJ
- 27-Hydroxycholesterol [mitochondrion] <=> 27-Hydroxycholesterol [cytoplasm]. Transport of 26-Hydroxycholesterol, Intracellular, no gene assigned. no evidence for such reaction, diffusion is assumed.
- 5Beta-Cholestane-3Alpha,7Alpha-Diol [cytoplasm] <=> 5Beta-Cholestane-3Alpha,7Alpha-Diol [mitochondrion]. Lipid, flip-flop intracellular transport, no gene assigned. PMID 12840657. cholesterol precursor, transport by "diffusion" -> actually beleived to be flip-flop mechanism (PMID: 12840657). NJ
- 5Beta-Cholestane-3Alpha,7Alpha,12Alpha-Triol [cytoplasm] <=> 5Beta-Cholestane-3Alpha,7Alpha,12Alpha-Triol [mitochondrion]. Lipid, flip-flop intracellular transport, no gene assigned. PMID 12840657. cholesterol precursor, transport by "diffusion" -> actually beleived to be flip-flop mechanism (PMID: 12840657). NJ
- 2-Oxoglutarate [mitochondrion] + (S)-Malate [cytoplasm] <=> 2-Oxoglutarate [cytoplasm] + (S)-Malate [mitochondrion]. Dicarboxylate/tricarboxylate carrier (mal:akg), mitochondrial, encoded by SLC25A11 or SLC25A10.
- (S)-Malate [mitochondrion] + Oxaloacetate [cytoplasm] <=> (S)-Malate [cytoplasm] + Oxaloacetate [mitochondrion]. MALOAtm, no gene assigned. taken from adipocyte model
- H+ [cytoplasm] + L-Phenylalanine [cytoplasm] => H+ [mitochondrion] + L-Phenylalanine [mitochondrion]. r1455, no gene assigned.
- H+ [cytoplasm] + L-Phenylalanine [mitochondrion] => H+ [mitochondrion] + L-Phenylalanine [cytoplasm]. Transport reaction, no gene assigned.

Subsystem: Transport, mitochondrial